One subsystem of Generated by homology with MetaCyc database (JunGeng/Microbiota-D3), a genome-scale metabolic model of Megasphaera elsdenii: 3 reactions and 3 genes.

reaction | equation | compartment | EC | gene rule | PMID
N-acetylgalactosamine-6-phosphate deacetylase;N-acetylglucosamine-6-phosphate deacetylase | N-acetyl-D-galactosamine 6-phosphate + H2O → acetate + D-Galactosamine 6-phosphate | system | 3.5.1.25 | WP_054335991.1 | -
6-phosphotagatose kinase;D-tagatose-6-phosphate kinase | ATP + D-tagatofuranose 6-phosphate → ADP + H+ + D-tagatofuranose 1,6-bisphosphate | system | 2.7.1.144 | WP_054336059.1 | -
tagatose-1,6-bisphosphate aldolase;D-tagatose-1,6-bisphosphate aldolase;D-tagatose-1,6-diphosphate aldolase | D-tagatofuranose 1,6-bisphosphate → glycerone phosphate + D-glyceraldehyde 3-phosphate | system | 4.1.2.40 | WP_054336510.1 | -

Subsystem: N-acetyl-D-galactosamine degradation